1196177.3 (emmamglass/PATHGENN): Glycolysis / Gluconeogenesis
Organism: Listeria monocytogenes serotype 1/2a str. 95-0093
31 reactions and 68 genes.
The model file names no subsystems; reactions are grouped by the subsystem or pathway that their identifiers have in BiGG, VMH, KEGG or MetaCyc, so a group may be only a fragment of its pathway.
Identifiers like lch:Lcho_3330 are KEGG genes, often of other species, which seem to stand in for this genome's matching genes.

- ALPHA-D-GLUCOSE + ATP <-> 6-O-phosphonato-alpha-D-glucopyranose + ADP + H+ in the cytosol. ATP:alpha-D-glucose 6-phosphotransferase (EC 2.7.1.1, 2.7.1.2), encoded by lch:Lcho_3330 or rdp:RD2015_3675 or fmo:C4N19_01680 or aqt:FN924_15425 or lmo:lmo1339 or bgl:bglu_1g08040 or masw:AM586_23275 or myl:C3E77_01360 or gym:GYMC10_4090 or cbe:Cbei_4565 or miu:ABE85_02535 or bce:BC0441 or lmot:LMOSLCC2540_0038.
- Protein N-pros-phosphohistidine + ALPHA-D-GLUCOSE <-> Protein histidine + 6-O-phosphonato-alpha-D-glucopyranose in the cytosol. Protein-N(pai)-phosphohistidine:sugar N(pai)-phosphotransferase (EC 2.7.1.69), encoded by lmn:LM5578_1099.
- Salicin + Protein N-pros-phosphohistidine <-> Salicin-6P + Protein histidine in the cytosol. Protein-N(pai)-phosphohistidine:sugar N(pai)-phosphotransferase (EC 2.7.1.69), encoded by lmn:LM5578_1099.
- Salicin-6P + H2O <-> Saligenin + beta-D-Glucose 6-phosphate in the cytosol. Salicin 6-phosphate glucohydrolase (EC 3.2.1.86), encoded by lmn:LM5578_0316 or lmn:LM5578_0097 or lmoe:BN418_0341 or lmo:lmo0018 or lmn:LM5578_0549 or lmn:LM5578_0087 or lmn:LM5578_0357 or lmo:lmo0536 or lmo:lmo0574 or lmn:LM5578_0998 or sof:NCTC11214_02786 or lmo:lmo0739 or lmn:LM5578_0305.
- beta-D-Glucose + ATP <-> beta-D-Glucose 6-phosphate + ADP + H+ in the cytosol. Glucokinase (EC 2.7.1.1, 2.7.1.2), encoded by lch:Lcho_3330 or rdp:RD2015_3675 or fmo:C4N19_01680 or aqt:FN924_15425 or lmo:lmo1339 or bgl:bglu_1g08040 or masw:AM586_23275 or myl:C3E77_01360 or gym:GYMC10_4090 or cbe:Cbei_4565 or miu:ABE85_02535 or bce:BC0441 or lmot:LMOSLCC2540_0038.
- Arbutin-6P + H2O <-> Quinol + beta-D-Glucose 6-phosphate in the cytosol. Arbutin 6-phosphate glucohydrolase (EC 3.2.1.86), encoded by lmn:LM5578_0316 or lmn:LM5578_0097 or lmoe:BN418_0341 or lmo:lmo0018 or lmn:LM5578_0549 or lmn:LM5578_0087 or lmn:LM5578_0357 or lmo:lmo0536 or lmo:lmo0574 or lmn:LM5578_0998 or sof:NCTC11214_02786 or lmo:lmo0739 or lmn:LM5578_0305.
- D-glucose-6-phosphate <-> beta-D-Glucose 6-phosphate in the cytosol. Glucose-6-Phosphate Isomerase (EC 5.1.3.15, 5.3.1.9), encoded by erd:G7062_03030 or lmo:lmo2367.
- beta-D-Glucose 6-phosphate <-> D-fructose-6-phosphate in the cytosol. Glucose-6-Phosphate Isomerase (EC 5.3.1.9), encoded by erd:G7062_03030 or lmo:lmo2367.
- Ursin + Protein N-pros-phosphohistidine <-> Arbutin-6P + Protein histidine in the cytosol. Protein-N(pai)-phosphohistidine:sugar N(pai)-phosphotransferase (EC 2.7.1.69), encoded by lmn:LM5578_1099.
- 6-O-phosphonato-alpha-D-glucopyranose <-> 6-O-phosphonato-beta-D-fructofuranose in the cytosol. RXN-6182 (EC 5.3.1.9), encoded by erd:G7062_03030 or lmo:lmo2367.
- ATP + 6-O-phosphonato-beta-D-fructofuranose <-> 1,6-di-O-phosphonato-beta-D-fructofuranose + ADP + H+ in the cytosol. 6-phosphofructokinase (EC 2.7.1.11), encoded by lmo:lmo1571.
- 1,6-di-O-phosphonato-beta-D-fructofuranose <-> Glycerone-phosphate + Glyceraldehyde3-phosphate in the cytosol. 1,6-Diphosphofructose aldolase (EC 4.1.2.13), encoded by lmo:lmo2133 or lmo:lmo2134 or lmn:LM5578_0394.
- Glyceraldehyde3-phosphate <-> Glycerone-phosphate in the cytosol. Triosephosphate Isomerase (EC 5.3.1.1), encoded by lmn:LM5578_0381 or lmn:LM5578_2652.
- NAD + Phosphate + Glyceraldehyde3-phosphate <-> 1,3-Bisphospho-D-glycerate + NADH + H+ in the cytosol. 3-phosphoglyceraldehyde dehydrogenase (EC 1.2.1.12, 1.2.1.59), encoded by xyk:GT347_12830 or lmn:LM5578_2654.
- ATP + 3-Phosphoglycerate <-> ADP + 1,3-Bisphospho-D-glycerate in the cytosol. 3-PGK (EC 2.7.2.3), encoded by lmo:lmo2458 or dsd:GD606_04755.
- H2O + 1,6-di-O-phosphonato-beta-D-fructofuranose <-> Phosphate + 6-O-phosphonato-beta-D-fructofuranose in the cytosol. D-fructose 1,6-diphosphatase (EC 3.1.3.11), encoded by lmo:lmo0830.
- ATP + CoA + Acetate -> PPi + AMP + Acetyl-CoA + H+ in the cytosol. Acetyl-Coa Synthetase (EC 6.2.1.1), encoded by llm:llmg_0627 or lmn:LM5578_0140.
- 2 Oxidizedferredoxin + CoA + Pyruvate <-> 2 Reducedferredoxin + CO2 + Acetyl-CoA + H+ in the cytosol. pyruvate synthase (EC 1.2.7.-, 1.2.7.1), encoded by lmo:lmo0829.
- Acetyl-CoA + Dihydrolipoamide <-> CoA + S-Acetyldihydrolipoamide in the cytosol. DIHYDLIPACETRANS-RXN (EC 2.3.1.12), encoded by lmn:LM5578_1137.
- Lipoamide + 2-Hydroxyethyl-ThPP <-> TPP + S-Acetyldihydrolipoamide in the cytosol. 2-(alpha-Hydroxyethyl)thiamine diphosphate:lipoamide (EC 1.2.4.1), encoded by lmo:lmo1052 or lmo:lmo1053.
- Pyruvate + TPP + H+ -> CO2 + 2-Hydroxyethyl-ThPP in the cytosol. pyruvate dehydrogenase E1 component alpha subunit (EC 1.2.4.1, 2.2.1.6, 4.1.1.1), encoded by lmo:lmo1985 or lmo:lmo1052 or lmo:lmo1053 or lmn:LM5578_2208 or lmn:LM5578_2185.
- L-Lactate + NAD <-> NADH + Pyruvate + H+ in the cytosol. (S)-Lactate:NAD+ oxidoreductase (EC 1.1.1.27), encoded by lmo:lmo0210 or lmn:LM5578_1814 or tvu:AB849_006125 or lmo:lmo1534.
- ADP + Phosphoenolpyruvate + H+ <-> ATP + Pyruvate in the cytosol. ATP:pyruvate 2-O-phosphotransferase (EC 2.7.1.40), encoded by lmo:lmo1570.
- Oxaloacetate + ITP -> CO2 + Phosphoenolpyruvate + IDP in the cytosol. Itp:Oxaloacetate Carboxy-Lyase (Adding Itp; Phosphoenolpyruvate-Forming) (EC 4.1.1.32), encoded by tbm:BK010_04020.
- Oxaloacetate + GTP <-> CO2 + GDP + Phosphoenolpyruvate in the cytosol. Gtp:Oxaloacetate Carboxy-Lyase (Adding Gtp;Phosphoenolpyruvate-Forming) (EC 4.1.1.32), encoded by tbm:BK010_04020.
- 2-Phospho-D-glycerate <-> H2O + Phosphoenolpyruvate in the cytosol. 14-3-2-protein (EC 4.2.1.11), encoded by lmo:lmo2455.
- 3-Phosphoglycerate <-> 2-Phospho-D-glycerate in the cytosol. 2-Phospho-D-glycerate 2,3-phosphomutase (EC 5.4.2.1, 5.4.2.11, 5.4.2.12), encoded by strs:SSAL8618_05235 or lmn:LM5578_2408 or lmn:LM5578_2651.
- Ethanol + NAD <-> NADH + H+ + Acetaldehyde in the cytosol. ALCOHOL-DEHYDROG-RXN (EC 1.1.1.1, 1.1.1.71), encoded by reh:H16_B1699 or btw:BF38_4662 or lmo:lmo1634.
- D-Glucose <-> beta-D-Glucose in the cytosol. Aldose 1-epimerase (EC 5.1.3.3), encoded by lmn:LM5578_2671 or synp:Syn7502_02178.
- Glucose-1-phosphate <-> D-glucose-6-phosphate in the cytosol. Phosphoglucomutase (EC 5.4.2.2, 5.4.2.5), encoded by lmn:LM5578_2670 or salx:SALLE_v1c03860.
- Dihydrolipoamide-E + NAD <-> Enzyme N6-(lipoyl)lysine + NADH + H+ in the cytosol. Enzyme N6-(Dihydrolipoyl)Lysine:Nad+ Oxidoreductase; Dihydrolipoyl Dehydrogenase (EC 1.8.1.4), encoded by lmn:LM5578_1511 or lmo:lmo1055.

Genes: lch:Lcho_3330, rdp:RD2015_3675, fmo:C4N19_01680, aqt:FN924_15425, lmo:lmo1339, bgl:bglu_1g08040, masw:AM586_23275, myl:C3E77_01360, gym:GYMC10_4090, cbe:Cbei_4565, miu:ABE85_02535, bce:BC0441, lmot:LMOSLCC2540_0038, xyk:GT347_12830, lmn:LM5578_2654, lmn:LM5578_0381, lmn:LM5578_2652, llm:llmg_0627, lmn:LM5578_0140, lmn:LM5578_0316, lmn:LM5578_0097, lmoe:BN418_0341, lmo:lmo0018, lmn:LM5578_0549, lmn:LM5578_0087, lmn:LM5578_0357, lmo:lmo0536, lmo:lmo0574, lmn:LM5578_0998, sof:NCTC11214_02786, lmo:lmo0739, lmn:LM5578_0305, lmo:lmo1985, lmo:lmo1052, lmo:lmo1053, lmn:LM5578_2208, lmn:LM5578_2185, lmo:lmo0210, lmn:LM5578_1814, tvu:AB849_006125, lmo:lmo1534, tbm:BK010_04020, strs:SSAL8618_05235, lmn:LM5578_2408, lmn:LM5578_2651, lmo:lmo1571, lmn:LM5578_1099, reh:H16_B1699, btw:BF38_4662, lmo:lmo1634, lmn:LM5578_2671, synp:Syn7502_02178, erd:G7062_03030, lmo:lmo2367, lmn:LM5578_2670, salx:SALLE_v1c03860, lmn:LM5578_1511, lmo:lmo1055, lmo:lmo0829, lmo:lmo2133, lmo:lmo2134, lmn:LM5578_0394, lmo:lmo2458, dsd:GD606_04755, lmn:LM5578_1137, lmo:lmo1570, lmo:lmo0830, lmo:lmo2455